One subsystem of AGORA 1.03 Lactobacillus pentosus KCA1, a genome-scale metabolic model of Lactobacillus pentosus KCA1: 3 reactions and 2 genes.

1. Carboxylic Acid Dissociation
   CO2 + H2O ⇌ H+ + Bicarbonate  (cytosol)
   Genes: g.24585.CDS.1991

2. Inorganic Triphosphatase, EC 3.6.1.25
   H2O + triphosphate(5-) → H+ + phosphate + Diphosphate  (cytosol)

3. Peroxidase (Multiple Substrates), EC 1.11.1.21, 1.11.1.6, 1.11.1.7
   Hydrogen peroxide + methanol → formaldehyde + 2 H2O  (cytosol)
   Genes: g.24585.CDS.3091

Subsystem: Miscellaneous